NAD metabolism in Candidatus Pelagibacter sp IMCC9063
Subsystem of AGORA2 Candidatus Pelagibacter sp IMCC9063, a genome-scale metabolic model of Candidatus Pelagibacter sp IMCC9063, version 2.01. It holds 12 reactions and 9 genes.

1. L-aspartate oxidase, EC 1.4.3.16
   L-aspartate + H2O + O2 -> Hydrogen peroxide + Ammonium + Oxaloacetate  (cytosol)
   Genes: SAR11G3_RS01185

2. L-aspartate oxidase, EC 1.4.3.16
   L-aspartate + Fumarate -> H+ + Iminoaspartate + Succinate  (cytosol)

3. quinolinate synthase, EC 4.1.99.-
   Dihydroxyacetone phosphate + Iminoaspartate -> 2 H2O + phosphate + quinolinate(2-)  (cytosol)
   Genes: SAR11G3_RS04660

4. Nicotinate-Nucleotide Diphosphorylase (Carboxylating), EC 2.4.2.19
   2 H+ + 5-Phospho-alpha-D-ribose 1-diphosphate + quinolinate(2-) -> CO2 + Nicotinate D-ribonucleotide + Diphosphate  (cytosol)
   Genes: SAR11G3_RS04655

5. Nicotinate-Nucleotide Adenylyltransferase, EC 2.7.7.1, 2.7.7.18
   ATP + H+ + Nicotinate D-ribonucleotide -> Deamino-NAD+ + Diphosphate  (cytosol)
   Genes: SAR11G3_RS02305

6. NAD synthase (nh3), EC 6.3.1.5, 6.3.5.1
   ATP + Deamino-NAD+ + Ammonium -> AMP + H+ + NAD+ + Diphosphate  (cytosol)
   Genes: SAR11G3_RS06010

7. Nicotinate-nucleotide dimethylbenzimidazole phosphoribosyltransferase, EC 2.4.2.21
   5,6-Dimethylbenzimidazole + Nicotinate D-ribonucleotide -> N1-(5-Phospho-alpha-D-ribosyl)-5,6-dimethylbenzimidazole + H+ + Nicotinate  (cytosol)

8. NAPRTase, EC 2.4.2.11
   H+ + Nicotinate + 5-Phospho-alpha-D-ribose 1-diphosphate -> Nicotinate D-ribonucleotide + Diphosphate  (cytosol)

9. L-aspartate oxidase, EC 1.4.3.16
   L-aspartate + O2 -> Hydrogen peroxide + H+ + Iminoaspartate  (cytosol)
   Genes: SAR11G3_RS01185

10. NAD Kinase, EC 2.7.1.23
   ATP + NAD+ -> ADP + H+ + NADP+  (cytosol)
   Genes: SAR11G3_RS06250

11. NAD kinase (dTTP), EC 2.7.1.23
   dTTP + NAD+ -> dTDP + H+ + NADP+  (cytosol)
   Genes: SAR11G3_RS06250

12. NAD(P) transhydrogenase (B-specific), EC 1.6.1.1
   NAD+ + NADPH <-> NADH + NADP+  (cytosol)
   Genes: (SAR11G3_RS00135 or SAR11G3_RS00130) or SAR11G3_RS00125

Genes: SAR11G3_RS01185, SAR11G3_RS06250, SAR11G3_RS06010, SAR11G3_RS02305, SAR11G3_RS04655, SAR11G3_RS04660, SAR11G3_RS00135, SAR11G3_RS00130, SAR11G3_RS00125